YL44 (AGStecher/OMM12-Resource): pyrimidine deoxyribonucleotides de novo biosynthesis IV
Organism: Akkermansia muciniphila
10 reactions and 8 genes.

1. ATP phosphohydrolase (protein-secreting), EC 7.1.2.2, 3.6.3.14
   H2O + ATP => Phosphate + H+ + ADP  (cytosol)
   Genes: (QQR32639_1 and QQR34364_1) or QQR32313_1 or QQR33440_1 or QQR33443_1
   KEGG R00086; MetaNetX MNXR96131

2. ATP:dUMP phosphotransferase, EC 2.7.4.12, 2.7.4.13, 2.7.4.9
   H+ + ATP + dUMP <=> ADP + dUDP  (cytosol)
   Genes: QQR33974_1
   KEGG R02098; MetaNetX MNXR105160

3. 5,10-Methylenetetrahydrofolate:dUMP C-methyltransferase, EC 2.1.1.45
   5-10-Methylenetetrahydrofolate + dUMP => Dihydrofolate + dTMP  (cytosol)
   Genes: QQR34100_1
   KEGG R02101; MetaNetX MNXR104889

4. ATP:dTMP phosphotransferase, EC 2.7.4.12, 2.7.4.13, 2.7.4.9
   H+ + ATP + dTMP <=> ADP + dTDP  (cytosol)
   Genes: QQR33974_1
   KEGG R02094; MetaNetX MNXR97804

5. TMDSf, EC 2.1.1.45
   5-10-Methylenetetrahydrofolate + dUMP + FMNH2 <=> H+ + FMN + Tetrahydrofolate + dTMP  (cytosol)
   Genes: QQR34100_1

6. 2'-Deoxyadenosine 5'-diphosphate:oxidized-thioredoxin 2'-oxidoreductase, EC 1.17.4.1
   ADP + trdrd => H2O + dADP + trdox  (cytosol)
   Genes: QQR34049_1
   KEGG R02017; MetaNetX MNXR104060

7. 2'-Deoxyribonucleoside diphosphate:oxidized-thioredoxin 2'-oxidoreductase, EC 1.17.4.1
   H2O + trdox + 2'-Deoxyribonucleoside diphosphate <=> trdrd + Ribonucleoside diphosphate  (cytosol)
   Genes: QQR34049_1
   KEGG R04294; MetaNetX MNXR108790

8. 2'-Deoxyguanosine 5'-diphosphate:oxidized-thioredoxin 2'-oxidoreductase, EC 1.17.4.1
   GDP + trdrd => H2O + dGDP + trdox  (cytosol)
   Genes: QQR34049_1
   KEGG R02019; MetaNetX MNXR104062

9. 2'-Deoxyuridine 5'-diphosphate:oxidized-thioredoxin 2'-oxidoreductase, EC 1.17.4.1
   UDP + trdrd => H2O + dUDP + trdox  (cytosol)
   Genes: QQR34049_1
   KEGG R02018; MetaNetX MNXR104066

10. 2'-Deoxycytidine diphosphate:oxidized-thioredoxin 2'-oxidoreductase, EC 1.17.4.1
   CDP + trdrd => H2O + dCDP + trdox  (cytosol)
   Genes: QQR34049_1
   KEGG R02024; MetaNetX MNXR104064

Genes: QQR32639_1, QQR34364_1, QQR32313_1, QQR33440_1, QQR33443_1, QQR33974_1, QQR34100_1, QQR34049_1